One subsystem of Model Exported from COBRA Toolbox (emilpaulitz/PCM), a genome-scale metabolic model of an organism or community that the file does not name: 3 reactions.

- H2O, water + Succinate semialdehyde + NAD+ + 0.44804 prot_standard → NADH + Succinate + H+, proton in the chloroplast. succinate-semialdehyde:NAD+ oxidoreductase (EC 1.2.1.16, 1.2.1.24), no gene assigned. Evidence and GPR from Uniprot or BRENDA
- alpha-Ketoglutarate, 2-Oxoglutarate + H+, proton + 4-Aminobutanoate + 0.44804 prot_standard → Glutamate + Succinate semialdehyde in the chloroplast. 4-aminobutanoate:2-oxoglutarate aminotransferase (EC 2.6.1.19), no gene assigned. Evidence and GPR from Uniprot or BRENDA
- Glutamate + Succinate semialdehyde + 0.44804 prot_standard → alpha-Ketoglutarate, 2-Oxoglutarate + H+, proton + 4-Aminobutanoate in the chloroplast. 4-aminobutanoate:2-oxoglutarate aminotransferase (reversible) (EC 2.6.1.19), no gene assigned. Evidence and GPR from Uniprot or BRENDA

Subsystem: MetaCyc:4-aminobutanoate degradation I